One subsystem of output_orthofinder_from_CFT073 (PaulineGHG/aucomana), a genome-scale metabolic model of an organism or community that the file does not name: 8 reactions and 14 genes.

reaction | equation | compartment | EC | gene rule | PMID
Fumarate hydratase class II | (S)-malate ⇌ H2O + fumarate | cytosol | - | (LF82_0776) or (LF82_0777) or (LF82_0778) | -
Succinate dehydrogenase flavoprotein subunit | an electron-transfer quinone + succinate ⇌ an electron-transfer quinol + fumarate | cytosol | - | (LF82_2097) or (LF82_0733) or (LF82_2098) or (LF82_0732) | -
NAD-dependent malic enzyme | (S)-malate + NAD+ ⇌ oxaloacetate + NADH + H+ | cytosol | - | (LF82_1284) or (LF82_1254) | -
Citrate synthase | acetyl-CoA + H2O + oxaloacetate → citrate + CoA + H+ | cytosol | - | LF82_0875 | -
Aconitate hydratase 2 | citrate ⇌ cis-aconitate + H2O | cytosol | - | (LF82_0018) or (LF82_0019) | -
cis-aconitate hydratase | cis-aconitate + H2O ⇌ D-threo-isocitrate | cytosol | - | (LF82_0018) or (LF82_0019) | -
Isocitrate dehydrogenase (NADP) | D-threo-isocitrate + NADP+ ⇌ 2-oxoglutarate + CO2 + NADPH | cytosol | - | LF82_1086 | -
Succinate-semialdehyde dehydrogenase (NADP+) | succinate semialdehyde + H2O + NADP+ → succinate + NADPH + 2 H+ | cytosol | - | LF82_0782 | -

Subsystem: TCA cycle IV (2-oxoglutarate decarboxylase)